Path2Models BMID000000141224: Glyoxylate and dicarboxylate metabolism
Organism: Sinorhizobium medicae (strain WSM419)
44 reactions and 126 genes.
The model assigns no subsystems; reactions are grouped by the KEGG pathway of their KEGG reaction, so a group may be only a fragment of its pathway. Arrows are two-way because the pipeline did not curate directions.

reaction | equation | compartment | EC | gene rule | PMID
isocitrate hydro-lyase (cis-aconitate-forming) | H2O + cis-aconitate(3-) <=> isocitrate(3-) | intracellular | 4.2.1.3 | Smed_0365 or Smed_3083 | -
isocitrate glyoxylate-lyase (succinate-forming) | isocitrate(3-) <=> succinate(2-) + glyoxylate | intracellular | 4.1.3.1 | Smed_0308 | -
L-Serine:glyoxylate aminotransferase | L-serine + glyoxylate <=> glycine + 3-hydroxypyruvate | intracellular | 2.6.1.45 | Smed_5312 or Smed_0816 | -
5,10-Methylenetetrahydrofolate:glycine hydroxymethyltransferase | (6R)-5,10-methylenetetrahydrofolate + H2O + glycine <=> L-serine + (6S)-5,6,7,8-tetrahydrofolate | intracellular | 2.1.2.1 | Smed_0816 or Smed_1184 or Smed_3311 or Smed_3316 or MetaCyc_GJAL_826_MONOMER or MetaCyc_GJAL_2129_MONOMER | -
10-Formyltetrahydrofolate amidohydrolase | H2O + 10-formyltetrahydrofolate(2-) <=> H(+) + formate + (6S)-5,6,7,8-tetrahydrofolate | intracellular | 3.5.1.10 | Smed_2830 or Smed_3310 or Smed_6004 or MetaCyc_GJAL_2127_MONOMER or MetaCyc_GJAL_2873_MONOMER or MetaCyc_GJAL_3367_MONOMER or MetaCyc_GJAL_6065_MONOMER | -
Formate:NAD+ oxidoreductase | formate + NAD(+) <=> NADH(2-) + CO(2) | intracellular | 1.2.1.2 | Smed_2895 or Smed_2897 or Smed_2898 or Smed_2899 or Smed_5489 or Smed_5490 or Smed_5491 or MetaCyc_GJAL_2945_MONOMER or MetaCyc_GJAL_2947_MONOMER or MetaCyc_GJAL_2949_MONOMER | -
glyoxylate carboxy-lyase (dimerizing; tartronate-semialdehyde-forming) | H(+) + 2 glyoxylate <=> CO(2) + 2-hydroxy-3-oxopropanoate | intracellular | 4.1.1.47 | Smed_4308 or MetaCyc_GJAL_4369_MONOMER | -
hydroxypyruvate aldose-ketose-isomerase | 3-hydroxypyruvate <=> 2-hydroxy-3-oxopropanoate | intracellular | 5.3.1.22 | Smed_4309 or Smed_4320 or Smed_5560 or MetaCyc_GJAL_5622_MONOMER or MetaCyc_GJAL_4370_MONOMER or MetaCyc_GJAL_4381_MONOMER | -
(R)-Glycerate:NAD+ oxidoreductase | H(+) + NADH(2-) + 2-hydroxy-3-oxopropanoate <=> D-glycerate + NAD(+) | intracellular | 1.1.1.-, 1.1.1.60 | Smed_2487 or Smed_4310 or Smed_5561 | -
D-Glycerate:NAD+ 2-oxidoreductase | H(+) + NADH(2-) + 3-hydroxypyruvate <=> D-glycerate + NAD(+) | intracellular | 1.1.1.26, 1.1.1.29, 1.1.1.79, 1.1.1.81 | Smed_3163 or Smed_3362 or Smed_4311 or Smed_5604 or Smed_3380 | -
D-Glycerate:NADP+ 2-oxidoreductase | H(+) + 3-hydroxypyruvate + NADPH <=> D-glycerate + NADP(+) | intracellular | 1.1.1.79, 1.1.1.81, 1.1.1.92 | Smed_3163 or Smed_3362 or Smed_4311 or Smed_5604 or Smed_3380 or MetaCyc_GJAL_3215_MONOMER or MetaCyc_GJAL_5624_MONOMER or MetaCyc_GJAL_4372_MONOMER | -
(R)-Glycerate:NADP+ oxidoreductase | H(+) + 2-hydroxy-3-oxopropanoate + NADPH <=> D-glycerate + NADP(+) | intracellular | 1.1.1.60 | Smed_2487 or Smed_4310 or Smed_5561 or MetaCyc_GJAL_2521_MONOMER or MetaCyc_GJAL_5623_MONOMER or MetaCyc_GJAL_4371_MONOMER | -
ATP:(R)-glycerate 3-phosphotransferase | H(+) + 3-phospho-D-glycerate + ADP <=> D-glycerate + ATP | intracellular | 2.7.1.31 | MetaCyc_GJAL_4372_MONOMER | -
glycolate:NADP+ oxidoreductase | H(+) + NADPH + glyoxylate <=> glycolate + NADP(+) | intracellular | 1.1.1.26, 1.1.1.79 | Smed_3362 or Smed_5604 or Smed_0394 or Smed_0395 or Smed_0396 or Smed_3380 | -
Glycolate:oxygen 2-oxidoreductase | hydrogen peroxide + glyoxylate <=> glycolate + dioxygen | intracellular | 1.1.3.-, 1.1.3.15 | Smed_0394 or Smed_0395 or Smed_0396 or Smed_3362 or Smed_3380 or Smed_5604 | -
Glycolate:NAD+ oxidoreductase | H(+) + NADH(2-) + glyoxylate <=> glycolate + NAD(+) | intracellular | 1.1.1.26, 1.1.1.29, 1.1.1.79 | Smed_3380 or Smed_0394 or Smed_0395 or Smed_0396 or Smed_3362 or Smed_5604 or MetaCyc_GJAL_3437_MONOMER | -
glycolaldehyde:NAD+ oxidoreductase | H2O + glycolaldehyde + NAD(+) <=> 2 H(+) + NADH(2-) + glycolate | intracellular | 1.2.1.21 | Smed_2446 | -
2-Phosphoglycolate phosphohydrolase | H2O + 2-phosphonatoglycolate(3-) <=> glycolate + phosphate | intracellular | 3.1.3.18 | Smed_0425 or Smed_1018 or Smed_1574 or MetaCyc_GJAL_1606_MONOMER | -
glycolate:acceptor 2-oxidoreductase | AH2 + glyoxylate <=> glycolate + an oxidized electron acceptor | intracellular | 1.1.99.14 | Smed_0394 or Smed_0395 or Smed_0396 or Smed_3362 or Smed_3380 or Smed_5604 or MetaCyc_GJAL_403_MONOMER | -
(S)-malate:NAD+ oxidoreductase | H(+) + NADH(2-) + oxaloacetate <=> NAD(+) + (S)-malate | intracellular | 1.1.1.299, 1.1.1.37, 1.1.1.38 | Smed_2944 or MetaCyc_GJAL_2994_MONOMER | -
acetyl-CoA:glyoxylate C-acetyltransferase (thioester-hydrolysing, carboxymethyl-forming) | H2O + acetyl-CoA(4-) + glyoxylate <=> H(+) + CoA + (S)-malate | intracellular | 2.3.3.9, 4.1.3.2 | Smed_3270 or MetaCyc_GJAL_3322_MONOMER | -
(S)-Malate:CoA ligase (ADP-forming) | CoA + ATP + (S)-malate <=> (S)-malyl-CoA + ADP + phosphate | intracellular | 6.2.1.9 | MetaCyc_GJAL_2993_MONOMER | -
(3S)-3-carboxy-3-hydroxypropanoyl-CoA glyoxylate-lyase (acetyl-CoA-forming) | acetyl-CoA(4-) + glyoxylate <=> (S)-malyl-CoA | intracellular | 4.1.3.24 | - | -
meso-tartrate:NAD+ oxidoreductase | H(+) + NADH(2-) + 2-hydroxy-3-oxosuccinate(2-) <=> (2R,3S)-tartrate + NAD(+) | intracellular | 1.1.1.93, 1.3.1.7 | Smed_5601 | -
R06180 | H(+) + NADH(2-) + 2-hydroxy-3-oxosuccinate(2-) <=> NAD(+) + L-tartrate | intracellular | 1.1.1.93 | Smed_5601 | -
glycine synthase | glycine + (6S)-5,6,7,8-tetrahydrofolate + NAD(+) <=> NADH(2-) + CO(2) + NH4(+) + (6R)-5,10-methylenetetrahydrofolate | intracellular | 1.4.4.2, 1.8.1.4, 2.1.2.10 | Smed_1183 or Smed_1184 or Smed_3311 or Smed_3316 or MetaCyc_GJAL_1205_MONOMER | -
Formate:ferricytochrome-b1 oxidoreductase | H(+) + CO(2) + ferrocytochrome b1 <=> formate + ferricytochrome b1 | intracellular | 1.2.2.1 | MetaCyc_GJAL_2947_MONOMER | -
Formamide amidohydrolase | formamide + H2O <=> NH4(+) + formate | intracellular | 3.5.1.49 | MetaCyc_GJAL_1781_MONOMER | -
N-Formyl-L-glutamate amidohydrolase | formate + L-glutamate <=> N-formyl-L-glutamate(2-) + H2O | intracellular | 3.5.1.68 | MetaCyc_GJAL_5409_MONOMER or MetaCyc_GJAL_4719_MONOMER or MetaCyc_GJAL_2165_MONOMER or MetaCyc_GJAL_2720_MONOMER or MetaCyc_GJAL_2760_MONOMER | -
L-Glutamate:ammonia ligase (ADP-forming) | H(+) + L-glutamine zwitterion + ADP + phosphate <=> NH4(+) + ATP + L-glutamate | intracellular | 6.3.1.2 | Smed_0302 or Smed_1389 or Smed_2130 or Smed_2416 or Smed_3294 or Smed_4251 or Smed_5349 or Smed_6005 or Smed_1513 or MetaCyc_GJAL_5411_MONOMER or MetaCyc_GJAL_6066_MONOMER or MetaCyc_GJAL_1414_MONOMER or MetaCyc_GJAL_2163_MONOMER or MetaCyc_GJAL_2450_MONOMER or MetaCyc_GJAL_3351_MONOMER or MetaCyc_GJAL_4312_MONOMER | -
Glycine:2-oxoglutarate aminotransferase | 2-oxoglutarate + glycine <=> glyoxylate + L-glutamate | intracellular | 2.6.1.4, 2.6.1.44 | Smed_5312 | -
L-glutamate:ferredoxin oxidoreductase (transaminating) | 2 H(+) + 2 reduced ferredoxin + 2-oxoglutarate + L-glutamine zwitterion <=> 2 oxidized ferredoxin + 2 L-glutamate | intracellular | 1.4.7.1 | MetaCyc_GJAL_6067_MONOMER or MetaCyc_GJAL_6068_MONOMER or MetaCyc_GJAL_3349_MONOMER or MetaCyc_GJAL_3350_MONOMER or MetaCyc_GJAL_2753_MONOMER | -
4-hydroxy-2-oxoglutarate glyoxylate-lyase (pyruvate-forming) | pyruvate + glyoxylate <=> 4-hydroxy-2-oxoglutarate(2-) | intracellular | 4.1.1.3, 4.1.2.14, 4.1.3.16 | Smed_2464 or Smed_2779 | -
D-Ribulose 1,5-bisphosphate oxygenase | 2 H(+) + 3-phospho-D-glycerate + 2-phosphonatoglycolate(3-) <=> D-ribulose 1,5-bisphosphate(4-) + dioxygen | intracellular | 4.1.1.-, 4.1.1.39 | Smed_3724 or Smed_3924 or Smed_3925 or Smed_0381 | -
hydrogen-peroxide:hydrogen-peroxide oxidoreductase | 2 H2O + dioxygen <=> 2 hydrogen peroxide | intracellular | 1.11.1.21, 1.11.1.6 | Smed_0383 or Smed_4123 or MetaCyc_GJAL_5393_MONOMER or MetaCyc_GJAL_390_MONOMER or MetaCyc_GJAL_6452_MONOMER or MetaCyc_GJAL_4040_MONOMER or MetaCyc_GJAL_4184_MONOMER | -
(R)-3-Hydroxybutanoyl-CoA:NADP+ oxidoreductase | H(+) + acetoacetyl-CoA(4-) + NADPH <=> (R)-3-hydroxybutanoyl-CoA(4-) + NADP(+) | intracellular | 1.1.1.36 | Smed_3116 | -
(3R)-3-Hydroxybutanoyl-CoA hydro-lyase | H2O + crotonoyl-CoA(4-) <=> (R)-3-hydroxybutanoyl-CoA(4-) | intracellular | 1.1.1.36, 4.2.1.55 | MetaCyc_GJAL_3635_MONOMER | -
citrate hydro-lyase (cis-aconitate-forming) | H2O + cis-aconitate(3-) <=> citrate | intracellular | 4.2.1.3, 4.2.1.4 | Smed_0365 or Smed_3083 or MetaCyc_GJAL_371_MONOMER or MetaCyc_GJAL_3135_MONOMER | -
acetyl-CoA:oxaloacetate C-acetyltransferase (thioester-hydrolysing) | H2O + acetyl-CoA(4-) + oxaloacetate <=> H(+) + CoA + citrate | intracellular | 2.3.3.1, 2.3.3.3, 4.1.3.7 | Smed_1144 or Smed_3026 or MetaCyc_GJAL_1164_MONOMER | -
Acetyl-CoA:acetyl-CoA C-acetyltransferase | CoA + acetoacetyl-CoA(4-) <=> 2 acetyl-CoA(4-) | intracellular | 2.3.1.16, 2.3.1.9 | Smed_0145 or Smed_0499 or Smed_1439 or Smed_3117 or Smed_5094 or Smed_5096 | -
(R)-Methylmalonyl-CoA CoA-carbonylmutase | succinyl-CoA(5-) <=> (R)-methylmalonyl-CoA(5-) | intracellular | 5.4.99.2 | Smed_4237 or Smed_5086 or Smed_5088 | -
Methylmalonyl-CoA epimerase | (R)-methylmalonyl-CoA(5-) <=> (S)-methylmalonyl-CoA(5-) | intracellular | 5.1.99.1 | Smed_0906 | -
Propanoyl-CoA:carbon-dioxide ligase (ADP-forming) | H(+) + (S)-methylmalonyl-CoA(5-) + ADP + phosphate <=> ATP + bicarbonate + propionyl-CoA(4-) | intracellular | 6.4.1.3 | Smed_4238 or Smed_4239 | -
(2S)-ethylmalonyl-CoA epimerase | (2S)-ethylmalonyl-CoA <=> (S)-ethylmalonyl-CoA | intracellular | 5.1.99.1 | Smed_0906 | -